A KEGG organism pathway
Organism: Enterobacter chuandaensis (Prokaryotes > Bacteria > Enterobacteria > Enterobacter)
Projected from a reference pathway through KEGG orthologs, so not all of it need apply to this organism.
Only part of this genome's gene assignments is listed here.

[Reaction sequence 1]
1. Nitrate => Nitrite. Nitrite + Acceptor + H2O <=> Nitrate + Reduced acceptor (R00798, EC 1.7.99.-). Catalysed by nitrate reductase / nitrite oxidoreductase, alpha subunit: RQP59_11520, RQP59_12465; nitrate reductase / nitrite oxidoreductase, beta subunit: narH (RQP59_11525), narH (RQP59_12460); nitrate reductase gamma subunit: narI (RQP59_11535), narI (RQP59_12450). Alternatively: Nitrate + Hydroquinone <=> Nitrite + Quinone + H2O (R09497, EC 1.7.5.1). Catalysed by nitrate reductase / nitrite oxidoreductase, alpha subunit: RQP59_11520, RQP59_12465; nitrate reductase / nitrite oxidoreductase, beta subunit: narH; nitrate reductase gamma subunit: narI.
2. Nitrite => Ammonia. Ammonia + 3 NAD+ + 2 H2O <=> Nitrite + 3 NADH + 3 H+ (R00787, EC 1.7.1.15, 1.7.1.4). Catalysed by nitrite reductase [NAD(P)H]: nirB (RQP59_11490); nitrite reductase (NADH) large subunit: nirB (RQP59_21805); nitrite reductase (NADH) small subunit: nirD (RQP59_21810).

Name of this pathway: Nitrogen cycle - Enterobacter chuandaensis
KEGG pathway echu01310
Class: Pathway map

[Modules complete in this genome]
* Assimilatory nitrate reduction, nitrate => ammonia (M00531)
* Dissimilatory nitrate reduction, nitrate => ammonia (M00530)
